53346.53 (emmamglass/Bacterial_Pathogens_GENRE_Database): Ascorbate and aldarate metabolism
Organism: Enterococcus mundtii
3 reactions and 19 genes.
The model file names no subsystems; reactions are grouped by the subsystem or pathway that their identifiers have in BiGG, VMH, KEGG or MetaCyc, so a group may be only a fragment of its pathway.
Gene identifiers with a prefix, such as emu:EMQU_2571, appear to be sequence matches in KEGG and can belong to other species.

1. rxn07486, EC 2.7.1.69
   L-Ascorbate + Protein N-pros-phosphohistidine <=> L-Ascorbate 6-phosphate + Protein histidine  (cytosol)
   Genes: emu:EMQU_2571 or pih:UB51_09680 or emu:EMQU_0286 or emu:EMQU_0287 or emu:EMQU_2058 or cdj:BFC22_12200 or bcir:C2I06_15950 or emu:EMQU_2572 or crn:CAR_50p170 or emu:EMQU_2057 or blh:BaLi_c05120 or emu:EMQU_2056 or spat:A0O21_08190 or emu:EMQU_0282 or ega:AL523_07795 or emu:EMQU_0281

2. L-ascorbate 6-phosphate lactonase, EC 3.1.1.-
   H2O + L-Ascorbate 6-phosphate <=> 3-keto-L-gulonate-6-phosphate  (cytosol)
   Genes: plen:EIM92_01785 or emu:EMQU_2059

3. D-Glucuronolactone:NAD+ oxidoreductase, EC 1.2.1.3
   Glucurone + 2 H2O + NAD <=> D-Glucarate + NADH + 3 H+  (cytosol)
   Genes: emu:EMQU_0481